One carbon pool by folate in an organism or community that the file does not name
Subsystem of bin_7_acI-B2_SEED_model (joshamilton/Hamilton_acI_2017), a genome-scale metabolic model of an organism or community that the file does not name. It holds 3 reactions and 4 genes.
The model file names no subsystems; reactions are grouped by the subsystem or pathway that their identifiers have in BiGG, VMH, KEGG or MetaCyc, so a group may be only a fragment of its pathway.

reaction | equation | compartment | EC | gene rule | PMID
rxn00910_c0: 5-methyltetrahydrofolate:NADP+ oxidoreductase | NADP + 5-Methyltetrahydrofolate ⇌ H+ + 5-10-Methylenetetrahydrofolate + NADPH | cytosol_0 | 1.7.99.5 | bin_7_acI-B2_CDS_2999 or bin_7_acI-B2_CDS_3175 or bin_7_acI-B2_CDS_2177 | -
rxn04954_c0: 5-methyltetrahydrofolate:NAD+ oxidoreductase | 5-Methyltetrahydrofolate + NAD ⇌ H+ + NADH + 5-10-Methylenetetrahydrofolate | cytosol_0 | 1.5.1.20 | bin_7_acI-B2_CDS_2999 or bin_7_acI-B2_CDS_3175 or bin_7_acI-B2_CDS_2177 | -
rxn01653_c0: 5-Formyltetrahydrofolate cyclo-ligase (ADP-forming) | ATP + 5-Formyltetrahydrofolate → 5-10-Methenyltetrahydrofolate + Phosphate + ADP | cytosol_0 | 6.3.3.2 | bin_7_acI-B2_CDS_3910 | -

Genes: bin_7_acI-B2_CDS_2999, bin_7_acI-B2_CDS_3175, bin_7_acI-B2_CDS_2177, bin_7_acI-B2_CDS_3910